Nucleotide Salvage Pathway in an organism or community that the file does not name
Subsystem of MegaModel for ASV00007 from 2 GCFs (ModelSEED/ProjectNotebooks), a genome-scale metabolic model of an organism or community that the file does not name. It holds 37 reactions and 14 genes.
The model file names no subsystems; reactions are grouped by the subsystem or pathway that their identifiers have in BiGG, VMH, KEGG or MetaCyc, so a group may be only a fragment of its pathway.

reaction | equation | compartment | EC | gene rule | PMID
ADK1: Adenylate Kinase | AMP + ATP <-> 2 ADP | cytosol | 2.7.4.3 | Akkermansia_muciniphila_YL44__.RAST.CDS.50 | -
ADNCYC: Adenylate Cyclase | ATP -> 3,5-cyclic AMP(1-) + Diphosphate | cytosol | 4.6.1.1 | Akkermansia_muciniphila_YL44__.RAST.CDS.2442 or Akkermansia_muciniphila_YL44__.RAST.CDS.2442 | -
ADPRDP: ADPribose Diphosphatase | ADPribose + H2O -> alpha-D-Ribose 5-phosphate + AMP + 2 H+ | cytosol | 3.6.1.13 | Akkermansia_muciniphila_YL44__.RAST.CDS.1592 | -
CYTK1: Cytidylate Kinase (CMP) | ATP + CMP <-> CDP + ADP | cytosol | 2.7.4.14, 2.7.4.25 | Akkermansia_muciniphila_YL44__.RAST.CDS.2289 or Akkermansia_muciniphila_YL44__.RAST.CDS.1268 | -
NDPK3: Nucleoside-Diphosphate Kinase (ATP:CDP) | ATP + CDP <-> ADP + CTP | cytosol | 2.7.4.6 | Akkermansia_muciniphila_YL44__.RAST.CDS.789 | -
RNTR3: ribonucleoside-triphosphate reductase (CTP) | CTP + Reduced thioredoxin -> dCTP + H2O + Oxidized thioredoxin | cytosol | 1.17.4.2 | Akkermansia_muciniphila_YL44__.RAST.CDS.2661 | -
NDPK7: Nucleoside-Diphosphate Kinase (ATP:dCDP) | ATP + dCDP <-> dCTP + ADP | cytosol | 2.7.4.6 | Akkermansia_muciniphila_YL44__.RAST.CDS.789 | -
CYTK2: Cytidylate Kinase (dCMP) | dCMP + ATP <-> dCDP + ADP | cytosol | 2.7.4.13, 2.7.4.14, 2.7.4.25 | Akkermansia_muciniphila_YL44__.RAST.CDS.1268 or Akkermansia_muciniphila_YL44__.RAST.CDS.2289 | -
DGK1: Deoxyguanylate Kinase (dGMP:ATP) | dGMP + ATP <-> dGDP + ADP | cytosol | 2.7.4.12, 2.7.4.13, 2.7.4.8 | Akkermansia_muciniphila_YL44__.RAST.CDS.681 | -
NDPK5: Nucleoside-Diphosphate Kinase (ATP:dGDP) | ATP + dGDP <-> dGTP + ADP | cytosol | 2.7.4.6 | Akkermansia_muciniphila_YL44__.RAST.CDS.789 | -
GUAPRT: Guanine Phosphoribosyltransferase | Guanine + 5-Phospho-alpha-D-ribose 1-diphosphate -> GMP + Diphosphate | cytosol | 2.4.2.22, 2.4.2.7, 2.4.2.8 | Akkermansia_muciniphila_YL44__.RAST.CDS.1243 | -
GK1: Guanylate Kinase (GMP:ATP) | ATP + GMP <-> ADP + GDP | cytosol | 2.7.4.8 | Akkermansia_muciniphila_YL44__.RAST.CDS.681 | -
NTD9: 5-Nucleotidase (GMP) | GMP + H2O -> Guanosine + phosphate | cytosol | 3.1.3.5 | Akkermansia_muciniphila_YL44__.RAST.CDS.38 | -
HXPRT: Hypoxanthine Phosphoribosyltransferase (Hypoxanthine) | Hypoxanthine + 5-Phospho-alpha-D-ribose 1-diphosphate -> IMP + Diphosphate | cytosol | 2.4.2.8 | Akkermansia_muciniphila_YL44__.RAST.CDS.1243 | -
NTD11: 5-Nucleotidase (IMP) | H2O + IMP -> Inosine + phosphate | cytosol | 3.1.3.5, 3.1.3.99 | Akkermansia_muciniphila_YL44__.RAST.CDS.38 | -
NDPK1: Nucleoside-Diphosphate Kinase (ATP:GDP) | ATP + GDP <-> ADP + GTP | cytosol | 2.7.4.6 | Akkermansia_muciniphila_YL44__.RAST.CDS.789 | -
NDPK2: Nucleoside-Diphosphate Kinase (ATP:UDP) | ATP + UDP <-> ADP + UTP | cytosol | 2.7.4.6 | Akkermansia_muciniphila_YL44__.RAST.CDS.789 | -
RNTR4: ribonucleoside-triphosphate reductase (UTP) | Reduced thioredoxin + UTP -> dUTP + H2O + Oxidized thioredoxin | cytosol | 1.17.4.2 | Akkermansia_muciniphila_YL44__.RAST.CDS.2661 | -
NDPK6: Nucleoside-Diphosphate Kinase (ATP:dUDP) | dUDP + ATP <-> dUTP + ADP | cytosol | 2.7.4.6 | Akkermansia_muciniphila_YL44__.RAST.CDS.789 | -
NDPK8: Nucleoside-Diphosphate Kinase (ATP:dADP) | ATP + dADP <-> ADP + dATP | cytosol | 2.7.4.6 | Akkermansia_muciniphila_YL44__.RAST.CDS.789 | -
NNATr: Nicotinate-Nucleotide Adenylyltransferase | Nicotinate D-ribonucleotide + ATP + H+ -> Deamino-NAD+ + Diphosphate | cytosol | 2.7.7.1, 2.7.7.18 | Akkermansia_muciniphila_YL44__.RAST.CDS.2043 | -
NTD1: 5-Nucleotidase (dUMP) | dUMP + H2O -> Deoxyuridine + phosphate | cytosol | 3.1.3.5, 3.1.3.89 | Akkermansia_muciniphila_YL44__.RAST.CDS.38 | -
NTD10: 5-Nucleotidase (XMP) | H2O + Xanthosine 5-phosphate -> xanthosine + phosphate | cytosol | 3.1.3.5 | Akkermansia_muciniphila_YL44__.RAST.CDS.38 | -
NTD3: 5-Nucleotidase (dCMP) | dCMP + H2O -> Deoxycytidine + phosphate | cytosol | 3.1.3.5, 3.1.3.89 | Akkermansia_muciniphila_YL44__.RAST.CDS.38 | -
NTD4: 5-Nucleotidase (CMP) | CMP + H2O -> Cytidine + phosphate | cytosol | 3.1.3.5, 3.1.3.91 | Akkermansia_muciniphila_YL44__.RAST.CDS.38 | -
NTD6: 5-Nucleotidase (dAMP) | dAMP(2-) + H2O -> 2-deoxyadenosine + phosphate | cytosol | 3.1.3.5, 3.1.3.89 | Akkermansia_muciniphila_YL44__.RAST.CDS.38 | -
NTD7: 5-Nucleotidase (AMP) | AMP + H2O -> Adenosine + phosphate | cytosol | 3.1.3.5 | Akkermansia_muciniphila_YL44__.RAST.CDS.38 | -
NTD8: 5-Nucleotidase (dGMP) | dGMP + H2O -> Deoxyguanosine + phosphate | cytosol | 3.1.3.5, 3.1.3.89 | Akkermansia_muciniphila_YL44__.RAST.CDS.38 | -
RNTR1: ribonucleoside-triphosphate reductase (ATP) | ATP + Reduced thioredoxin -> dATP + H2O + Oxidized thioredoxin | cytosol | 1.17.4.2 | Akkermansia_muciniphila_YL44__.RAST.CDS.2661 | -
RNTR2: ribonucleoside-triphosphate reductase (GTP) | GTP + Reduced thioredoxin -> dGTP + H2O + Oxidized thioredoxin | cytosol | 1.17.4.2 | Akkermansia_muciniphila_YL44__.RAST.CDS.2661 | -
TMDS: Thymidylate Synthase | dUMP + 5,10-Methylenetetrahydrofolate -> 7,8-Dihydrofolate + dTMP | cytosol | 2.1.1.45 | Akkermansia_muciniphila_YL44__.RAST.CDS.1347 | -
DTMPK: DTMP Kinase | dTMP + ATP -> dTDP + ADP | cytosol | 2.7.4.12, 2.7.4.13, 2.7.4.9 | Akkermansia_muciniphila_YL44__.RAST.CDS.1188 | -
NDPK4: Nucleoside-Diphosphate Kinase (ATP:dTDP) | ATP + dTDP <-> ADP + dTTP | cytosol | 2.7.4.6 | Akkermansia_muciniphila_YL44__.RAST.CDS.789 | -
NTD5: 5-Nucleotidase (dTMP) | dTMP + H2O -> Thymidine + phosphate | cytosol | 3.1.3.35, 3.1.3.5, 3.1.3.89 | Akkermansia_muciniphila_YL44__.RAST.CDS.38 | -
UPPRT: uracil phosphoribosyltransferase | uracil + 5-Phospho-alpha-D-ribose 1-diphosphate -> Diphosphate + UMP | cytosol | 2.4.2.9 | Akkermansia_muciniphila_YL44__.RAST.CDS.1728 and Akkermansia_muciniphila_YL44__.RAST.CDS.1728 | -
NTD2: 5-Nucleotidase (UMP) | UMP + H2O -> Uridine + phosphate | cytosol | 3.1.3.5 | Akkermansia_muciniphila_YL44__.RAST.CDS.38 | -
UMPK: UMP Kinase | ATP + UMP <-> ADP + UDP | cytosol | 2.7.4.14, 2.7.4.22, 2.7.4.4 | - | -

Genes: Akkermansia_muciniphila_YL44__.RAST.CDS.50, Akkermansia_muciniphila_YL44__.RAST.CDS.2442, Akkermansia_muciniphila_YL44__.RAST.CDS.1592, Akkermansia_muciniphila_YL44__.RAST.CDS.2289, Akkermansia_muciniphila_YL44__.RAST.CDS.1268, Akkermansia_muciniphila_YL44__.RAST.CDS.681, Akkermansia_muciniphila_YL44__.RAST.CDS.1188, Akkermansia_muciniphila_YL44__.RAST.CDS.1243, Akkermansia_muciniphila_YL44__.RAST.CDS.789, Akkermansia_muciniphila_YL44__.RAST.CDS.2043, Akkermansia_muciniphila_YL44__.RAST.CDS.38, Akkermansia_muciniphila_YL44__.RAST.CDS.2661, Akkermansia_muciniphila_YL44__.RAST.CDS.1347, Akkermansia_muciniphila_YL44__.RAST.CDS.1728